KBase model GCF_000013285.1: Ubiquinone and other terpenoid-quinone biosynthesis
Organism: Clostridium perfringens ATCC 13124
12 reactions and 3 genes.
The model file names no subsystems; reactions are grouped by the subsystem or pathway that their identifiers have in BiGG, VMH, KEGG or MetaCyc, so a group may be only a fragment of its pathway.

1. L-Tyrosine:2-oxoglutarate aminotransferase, EC 2.6.1.1, 2.6.1.5, 2.6.1.57
   2-Oxoglutarate + L-Tyrosine <=> L-Glutamate + p-hydroxyphenylpyruvate  (cytosol)
   Genes: CPF_RS10770 and CPF_RS09345 and CPF_RS01800
   KEGG R00734

2. rxn03397_c0, EC 2.1.1.201
   S-Adenosyl-L-methionine + 2-Octaprenyl-6-methoxy-1,4-benzoquinone => S-Adenosyl-homocysteine + H+ + 2-Octaprenyl-3-methyl-6-methoxy-1,4-benzoquinone  (cytosol)
   KEGG R04990

3. 2-Octaprenyl-3-methyl-6-methoxy-1,4-benzoquinone ,NADPH2:oxygen oxidoreductase, EC 1.14.13.-
   NADPH + O2 + H+ + 2-Octaprenyl-3-methyl-6-methoxy-1,4-benzoquinone => H2O + NADP + 2-Octaprenyl-3-methyl-5-hydroxy-6-methoxy-1,4-benzoquinone  (cytosol)
   KEGG R06146

4. 3-demethylubiquinone-9 3-o-methyltransferase, EC 2.1.1.64
   S-Adenosyl-L-methionine + 2-Octaprenyl-3-methyl-5-hydroxy-6-methoxy-1,4-benzoquinone => S-Adenosyl-homocysteine + H+ + Ubiquinone-8  (cytosol)
   KEGG R05614

5. (1R,6R)-6-hydroxy-2-succinylcyclohexa-2,4-diene-1-carboxylate hydrolyase (2-succinylbenzoate-forming), EC 4.2.1.113
   SHCHC => H2O + Succinylbenzoate  (cytosol)
   KEGG R04031

6. O-Succinylbenzoate:CoA ligase (AMP-forming), EC 6.2.1.26
   ATP + CoA + Succinylbenzoate => PPi + AMP + H+ + Succinylbenzoyl-CoA  (cytosol)
   KEGG R04030

7. O-Succinylbenzoyl-CoA 1,4-dihydroxy-2-naphthoate-lyase, EC 4.1.3.36
   Succinylbenzoyl-CoA => CoA + 1-4-Dihydroxy-2-naphthoate  (cytosol)
   KEGG R04150

8. S-adenosyl-L-methionine:3-(all-trans-octaprenyl)benzene-1,2-diol 2-O-methyltransferase, EC 2.1.1.222
   S-Adenosyl-L-methionine + 2-Octaprenyl-6-hydroxyphenol => S-Adenosyl-homocysteine + H+ + 2-Octaprenyl-6-methoxyphenol  (cytosol)
   KEGG R04988

9. Chorismate hydroxymutase, EC 5.4.4.2, 5.4.99.6
   Chorismate => Isochorismate  (cytosol)
   KEGG R01717

10. chorismate pyruvate-lyase (4-hydroxybenzoate-forming), EC 4.1.3.40
   Chorismate => Pyruvate + 4-Hydroxybenzoate  (cytosol)
   KEGG R01302

11. all-trans-octaprenyl-diphosphate:4-hydroxybenzoate 3-octaprenyltransferase, EC 2.5.1.-, 2.5.1.39
   4-Hydroxybenzoate + Farnesylfarnesylgeraniol => PPi + H+ + 3-Octaprenyl-4-hydroxybenzoate  (cytosol)
   KEGG R05615

12. 3-octaprenyl-4-hydroxybenzoate carboxy-lyase, EC 4.1.1.-
   H+ + 3-Octaprenyl-4-hydroxybenzoate => CO2 + 2-Octaprenylphenol  (cytosol)
   KEGG R04986

Genes: CPF_RS10770, CPF_RS09345, CPF_RS01800